O-Antigen nucleotide sugar biosynthesis - Escherichia coli APEC O78 (APEC)
KEGG pathway ecoa00541
Organism: Escherichia coli APEC O78 (APEC) (Prokaryotes > Bacteria > Enterobacteria > Escherichia)
The steps and any description are KEGG's general ones. This genome's genes are matched to them by orthology.
Class: Metabolism > Glycan biosynthesis and metabolism

The O-antigen is a repetitive glycan polymer with a repeat unit of two to six sugar residues, and comprises the outermost and immunogenic domain of the lipopolysaccharide (map00540). Most of the sugar residues are derived from nucleotide sugars and the genes for their biosynthesis seem to be well conserved among Gram-negative bacterial species. They include UDP-sugars synthesized from Glc-1P via UDP-Glc or from GlcNAc-1P via UDP-GlcNAc, GDP-sugars synthesized from Fru-6P via GDP-Man, and dTDP-sugars and CDP-sugars synthesized from Glc-1P via dTDP-Glc and CDP-Glc, respectively. CMP-sugars are also synthesized from UDP-GlcNAc. The O-antigen nucleotide sugar biosynthesis genes often form gene clusters with glycosyltransferase genes and other processing genes such as for translocation and polymerization.

## Und-P-alpha-L-Ara4N biosynthesis, UDP-Glc => UDP-L-Ara4FN => Und-P-alpha-L-Ara4N (module M00761, complete in this genome)
(1) UDP-glucose => UDP-glucuronate. UDP-glucose + H2O + 2 NAD+ <=> UDP-glucuronate + 2 NADH + 2 H+ (R00286, EC 1.1.1.22). Catalysed by UDPglucose 6-dehydrogenase: APECO78_13875.
(2) UDP-glucuronate => UDP-L-Ara4O. UDP-glucuronate + NAD+ <=> UDP-L-Ara4O + CO2 + NADH + H+ (R07658, EC 1.1.1.305). Catalysed by UDP-4-amino-4-deoxy-L-arabinose formyltransferase / UDP-glucuronic acid dehydrogenase (UDP-4-keto-hexauronic acid decarboxylating): APECO78_15095.
(3) UDP-L-Ara4O => UDP-L-Ara4N. UDP-L-Ara4O + L-Glutamate <=> UDP-L-Ara4N + 2-Oxoglutarate (R07659, EC 2.6.1.87). Catalysed by UDP-4-amino-4-deoxy-L-arabinose-oxoglutarate aminotransferase: APECO78_15085.
(4) UDP-L-Ara4N => UDP-L-Ara4FN. 10-Formyltetrahydrofolate + UDP-L-Ara4N <=> Tetrahydrofolate + UDP-L-Ara4FN (R07660, EC 2.1.2.13). Catalysed by UDP-4-amino-4-deoxy-L-arabinose formyltransferase / UDP-glucuronic acid dehydrogenase (UDP-4-keto-hexauronic acid decarboxylating): APECO78_15095.
(5) UDP-L-Ara4FN => Undecaprenyl phosphate alpha-L-Ara4FN. UDP-L-Ara4FN + di-trans,poly-cis-Undecaprenyl phosphate <=> Undecaprenyl phosphate alpha-L-Ara4FN + UDP (R07661, EC 2.4.2.53). Catalysed by undecaprenyl-phosphate 4-deoxy-4-formamido-L-arabinose transferase: APECO78_15090.
(6) Undecaprenyl phosphate alpha-L-Ara4FN => Undecaprenyl phosphate alpha-L-Ara4N. Undecaprenyl phosphate alpha-L-Ara4FN + H2O <=> Undecaprenyl phosphate alpha-L-Ara4N + Formate (R07662, EC 3.5.1.-). Catalysed by undecaprenyl phosphate-alpha-L-ara4FN deformylase: APECO78_15100.

## ADP-LDmanHep biosynthesis, sedoheptulose-7P => ADP-LDmanHep (module M00064, complete in this genome)
(1) Sedoheptulose 7-phosphate <=> D-glycero-beta-D-manno-Heptose 7-phosphate (R05645, EC 5.3.1.28). Catalysed by D-sedoheptulose 7-phosphate isomerase: APECO78_04550.
(2) D-glycero-beta-D-manno-Heptose 7-phosphate => D-glycero-beta-D-manno-Heptose 1,7-bisphosphate. ATP + D-glycero-beta-D-manno-Heptose 7-phosphate <=> ADP + D-glycero-beta-D-manno-Heptose 1,7-bisphosphate (R05646, EC 2.7.1.167). Catalysed by D-beta-D-heptose 7-phosphate kinase / D-beta-D-heptose 1-phosphate adenosyltransferase: APECO78_19070.
(3) D-glycero-beta-D-manno-Heptose 1,7-bisphosphate => D-glycero-beta-D-manno-Heptose 1-phosphate. D-glycero-beta-D-manno-Heptose 1,7-bisphosphate + H2O <=> D-glycero-beta-D-manno-Heptose 1-phosphate + Orthophosphate (R05647, EC 3.1.3.82). Catalysed by D-glycero-D-manno-heptose 1,7-bisphosphate phosphatase: APECO78_04445.
(4) D-glycero-beta-D-manno-Heptose 1-phosphate => ADP-D-glycero-beta-D-manno-heptose. ATP + D-glycero-beta-D-manno-Heptose 1-phosphate <=> Diphosphate + ADP-D-glycero-beta-D-manno-heptose (R05644, EC 2.7.7.70). Catalysed by D-beta-D-heptose 7-phosphate kinase / D-beta-D-heptose 1-phosphate adenosyltransferase: APECO78_19070.
(5) ADP-D-glycero-beta-D-manno-heptose <=> ADP-L-glycero-beta-D-manno-heptose (R05176, EC 5.1.3.20). Catalysed by ADP-L-glycero-D-manno-heptose 6-epimerase: rfaD (APECO78_21935).

## CMP-KDO biosynthesis, ribulose-5P => CMP-KDO (module M00063, complete in this genome)
(1) D-Ribulose 5-phosphate <=> D-Arabinose 5-phosphate. D-Arabinose 5-phosphate <=> D-Ribulose 5-phosphate (R01530, EC 5.3.1.13). Catalysed by arabinose-5-phosphate isomerase: APECO78_19825.
(2) D-Arabinose 5-phosphate => 3-Deoxy-D-manno-octulosonate 8-phosphate. 3-Deoxy-D-manno-octulosonate 8-phosphate + Orthophosphate <=> Phosphoenolpyruvate + D-Arabinose 5-phosphate + H2O (R03254, EC 2.5.1.55). Catalysed by 2-dehydro-3-deoxyphosphooctonate aldolase (KDO 8-P synthase): APECO78_09950.
(3) 3-Deoxy-D-manno-octulosonate 8-phosphate => 3-Deoxy-D-manno-octulosonate. 3-Deoxy-D-manno-octulosonate 8-phosphate + H2O <=> 3-Deoxy-D-manno-octulosonate + Orthophosphate (R03350, EC 3.1.3.45). Catalysed by 3-deoxy-D-manno-octulosonate 8-phosphate phosphatase (KDO 8-P phosphatase): APECO78_19830.
(4) 3-Deoxy-D-manno-octulosonate => CMP-3-deoxy-D-manno-octulosonate. CTP + 3-Deoxy-D-manno-octulosonate <=> Diphosphate + CMP-3-deoxy-D-manno-octulosonate (R03351, EC 2.7.7.38). Catalysed by 3-deoxy-manno-octulosonate cytidylyltransferase (CMP-KDO synthetase): APECO78_08570.

## dTDP-D-Fuc4NAc biosynthesis, Glc-1P => dTDP-D-Fuc4NAc (module M01025, complete in this genome)
(1) D-Glucose 1-phosphate => dTDP-glucose. dTTP + D-Glucose 1-phosphate <=> Diphosphate + dTDP-glucose (R02328, EC 2.7.7.24). Catalysed by glucose-1-phosphate thymidylyltransferase: APECO78_22790.
(2) dTDP-glucose => dTDP-4-oxo-6-deoxy-D-glucose. dTDP-glucose <=> dTDP-4-oxo-6-deoxy-D-glucose + H2O (R06513, EC 4.2.1.46). Catalysed by dTDP-glucose 4,6-dehydratase: APECO78_22785.
(3) dTDP-4-oxo-6-deoxy-D-glucose => dTDP-4-amino-4,6-dideoxy-D-galactose. dTDP-4-amino-4,6-dideoxy-D-galactose + 2-Oxoglutarate <=> dTDP-4-oxo-6-deoxy-D-glucose + L-Glutamate (R04438, EC 2.6.1.59). Catalysed by dTDP-4-amino-4,6-dideoxygalactose transaminase: APECO78_22800.
(4) dTDP-4-amino-4,6-dideoxy-D-galactose => dTDP-4-acetamido-4,6-dideoxy-alpha-D-galactose. Acetyl-CoA + dTDP-4-amino-4,6-dideoxy-D-galactose <=> CoA + dTDP-4-acetamido-4,6-dideoxy-alpha-D-galactose (R10142, EC 2.3.1.210). Catalysed by dTDP-4-amino-4,6-dideoxy-D-galactose acyltransferase: APECO78_22795.

## GDP-L-Fuc biosynthesis, GDP-Man => GDP-L-Fuc (module M01016, complete in this genome)
(1) GDP-mannose => GDP-4-dehydro-6-deoxy-D-mannose. GDP-mannose <=> GDP-4-dehydro-6-deoxy-D-mannose + H2O (R00888, EC 4.2.1.47). Catalysed by GDPmannose 4,6-dehydratase: APECO78_13995.
(2) GDP-4-dehydro-6-deoxy-D-mannose => GDP-L-fucose. GDP-L-fucose + NADP+ <=> GDP-4-dehydro-6-deoxy-D-mannose + NADPH + H+ (R05692, EC 1.1.1.271). Catalysed by GDP-L-fucose synthase: APECO78_13990.

## UDP-ManNAcA biosynthesis, UDP-GlcNAc => UDP-ManNAcA (module M01014, complete in this genome)
(1) UDP-N-acetyl-alpha-D-glucosamine <=> UDP-N-acetyl-D-mannosamine (R00420, EC 5.1.3.14). Catalysed by UDP-N-acetylglucosamine 2-epimerase (non-hydrolysing): APECO78_22775.
(2) UDP-N-acetyl-D-mannosamine => UDP-N-acetyl-D-mannosaminouronate. UDP-N-acetyl-D-mannosamine + 2 NAD+ + H2O <=> UDP-N-acetyl-D-mannosaminouronate + 2 NADH + 2 H+ (R03317, EC 1.1.1.336). Catalysed by UDP-N-acetyl-D-mannosaminuronic acid dehydrogenase: APECO78_22780.

## GDP-DDmanHep biosynthesis, sedoheptulose-7P => GDP-DDmanHep (module M01028, partly present)
(1) Sedoheptulose 7-phosphate <=> D-glycero-alpha-D-manno-Heptose 7-phosphate (R09769, EC 5.3.1.28). Catalysed by D-sedoheptulose 7-phosphate isomerase: APECO78_04550.
(2) D-glycero-alpha-D-manno-Heptose 7-phosphate => D-glycero-alpha-D-manno-Heptose 1,7-bisphosphate. Reaction R09770. No gene is listed for this step.
(3) D-glycero-alpha-D-manno-Heptose 1,7-bisphosphate => D-glycero-alpha-D-manno-Heptose 1-phosphate. D-glycero-alpha-D-manno-Heptose 1,7-bisphosphate + H2O <=> D-glycero-alpha-D-manno-Heptose 1-phosphate + Orthophosphate (R09771, EC 3.1.3.83). Catalysed by D-glycero-D-manno-heptose 1,7-bisphosphate phosphatase: APECO78_04445.
(4) D-glycero-alpha-D-manno-Heptose 1-phosphate => GDP-D-glycero-alpha-D-manno-heptose. Reaction R09772. No gene is listed for this step.

## Further reactions
  N-Acetyl-D-mannosamine => N-Acetyl-D-mannosamine 6-phosphate. ATP + N-Acetyl-D-mannosamine <=> ADP + N-Acetyl-D-mannosamine 6-phosphate (R02705, EC 2.7.1.60). Catalysed by N-acylmannosamine kinase: APECO78_19925.
  D-Mannose 1-phosphate <=> GDP-mannose. GTP + D-Mannose 1-phosphate <=> Diphosphate + GDP-mannose (R00885, EC 2.7.7.13). Catalysed by mannose-1-phosphate guanylyltransferase: cpsB (APECO78_13925), cpsB (APECO78_13975).
  N-Acetylneuraminate => N-Acetyl-D-mannosamine. N-Acetylneuraminate <=> N-Acetyl-D-mannosamine + Pyruvate (R01811, EC 4.1.3.3). Catalysed by N-acetylneuraminate lyase: APECO78_19940.
  D-Glucose 1-phosphate <=> UDP-glucose. UTP + D-Glucose 1-phosphate <=> Diphosphate + UDP-glucose (R00289, EC 2.7.7.9). Catalysed by UTP--glucose-1-phosphate uridylyltransferase: APECO78_10050, APECO78_13940.
  N-Acetyl-alpha-D-glucosamine 1-phosphate => UDP-N-acetyl-alpha-D-glucosamine. UTP + N-Acetyl-alpha-D-glucosamine 1-phosphate <=> Diphosphate + UDP-N-acetyl-alpha-D-glucosamine (R00416, EC 2.7.7.23). Catalysed by bifunctional UDP-N-acetylglucosamine pyrophosphorylase / glucosamine-1-phosphate N-acetyltransferase: APECO78_22540.

## Compounds on the reference map, across all species
UDP-glucose; UDP-N-acetyl-alpha-D-glucosamine; UDP-alpha-D-galactose; D-Fructose 6-phosphate; GDP-mannose; D-Glucose 1-phosphate; CMP-N-acetylneuraminate; UDP-glucuronate; UDP-N-acetyl-D-galactosamine; N-Acetylneuraminate; D-Mannose 6-phosphate; GDP-L-fucose; CDP-glucose; UDP-D-galacturonate; D-Mannose 1-phosphate; N-Acetyl-D-mannosamine; dTDP-4-dehydro-beta-L-rhamnose; dTDP-glucose; UDP-N-acetyl-D-mannosamine; CDP-4-dehydro-6-deoxy-D-glucose; GDP-4-dehydro-6-deoxy-D-mannose; CDP-abequose; UDP-L-iduronate; GDP-6-deoxy-D-talose; GDP-6-deoxy-D-mannose; dTDP-6-deoxy-beta-L-talose; dTDP-L-rhamnose; CDP-3,6-dideoxy-D-glucose; CDP-3,6-dideoxy-D-mannose; UDP-alpha-D-galactofuranose; dTDP-4-amino-4,6-dideoxy-D-glucose; CDP-4-dehydro-3,6-dideoxy-D-glucose; dTDP-4-amino-4,6-dideoxy-D-galactose; N-Acetyl-alpha-D-glucosamine 1-phosphate; UDP-N-acetyl-2-amino-2-deoxy-D-glucuronate; UDP-2-acetamido-4-dehydro-2,6-dideoxyglucose; UDP-2-acetamido-4-amino-2,4,6-trideoxy-alpha-D-glucose; dTDP-4-acetamido-4,6-dideoxy-D-glucose; UDP-N-acetyl-D-mannosaminouronate; dTDP-D-fucose; dTDP-4-oxo-6-deoxy-D-glucose; dTDP-3-oxo-6-deoxy-D-glucose; dTDP-3-amino-3,6-dideoxy-D-glucose; UDP-N-acetyl-D-galactosaminuronic acid; CDP-4-dehydro-3,6-dideoxy-D-glucose epimer; CDP-ascarylose; UDP-2,3-diacetamido-2,3-dideoxy-alpha-D-glucuronate; UDP-2,3-diacetamido-2,3-dideoxy-alpha-D-mannuronate; UDP-2-acetamido-2,6-dideoxy-beta-L-arabino-hexos-4-ulose; dTDP-3-amino-3,6-dideoxy-alpha-D-galactopyranose; dTDP-3-dehydro-6-deoxy-alpha-D-galactopyranose; UDP-4-amino-4,6-dideoxy-N-acetyl-beta-L-altrosamine; UDP-2,4-bis(acetamido)-2,4,6-trideoxy-beta-L-altropyranose; 2,4-Bis(acetamido)-2,4,6-trideoxy-beta-L-altropyranose; Pseudaminic acid; CMP-pseudaminic acid; dTDP-3-acetamido-3,6-dideoxy-alpha-D-galactopyranose; UDP-2-acetamido-3-amino-2,3-dideoxy-alpha-D-glucuronate; UDP-2-acetamido-2-deoxy-alpha-D-ribo-hex-3-uluronate; dTDP-4-acetamido-4,6-dideoxy-alpha-D-galactose; GDP-4-dehydro-3,6-dideoxy-alpha-D-mannose; GDP-beta-L-colitose; GDP-4-amino-4,6-dideoxy-alpha-D-mannose; GDP-4-acetamido-4,6-dideoxy-alpha-D-mannose; dTDP-alpha-D-fucofuranose; UDP-2-acetamido-2,6-dideoxy-beta-L-talose; UDP-2-acetamido-2,6-dideoxy-beta-L-lyxo-4-hexulose; UDP-N-acetyl-beta-L-fucosamine; UDP-2-acetamido-2-deoxy-alpha-D-galacturonamide; UDP-2,3-dideoxy-2-acetamido-3-acetamidino-alpha-D-mannuronic acid; UDP-2-acetamido-4-(D-alanylamino)-2,4,6-trideoxy-alpha-D-glucopyranose; UDP-2-acetamido-4-(D-alanylamino)-2,4,6-trideoxy-alpha-D-mannopyranose; 2-Acetamido-4-(D-alanylamino)-2,4,6-trideoxy-D-mannopyranose; 5-N-Acetyl-7-N-(D-alanyl)-legionaminic acid; CMP-5-N-acetyl-7-N-(D-alanyl)-legionaminic acid; UDP-2,4-diacetamido-2,4,6-trideoxy-beta-L-idose; UDP-2,4-diacetamido-2,4,6-trideoxy-beta-L-gulose; 2,4-Diacetamido-2,4,6-trideoxy-beta-L-gulose; 5,7-Diacetamido-3,5,7,9-tetradeoxy-L-glycero-D-galacto-non-2-ulosonic acid; CMP-5,7-diacetamido-3,5,7,9-tetradeoxy-L-glycero-D-galacto-non-2-ulosonic acid; dTDP-3-acetamido-3,6-dideoxy-alpha-D-glucose; UDP-2-acetamido-2,6-dideoxy-beta-L-mannose; UDP-2-acetamido-2,6-dideoxy-beta-L-glucose; UDP-2-acetamido-2,6-dideoxy-alpha-D-galactose; UDP-2-acetamido-2,6-dideoxy-alpha-D-glucose; UDP-2,6-dideoxy-2-acetamidino-beta-L-galactose; UDP-4-amino-4,6-dideoxy-N-acetyl-beta-L-idosamine; GDP-N-formyl-alpha-D-perosamine; UDP-2-acetamido-4-amino-2,4,6-trideoxy-D-galactose; UDP-2-acetamido-2-deoxy-L-altruronic acid

## Modules complete in this genome
  CMP-KDO biosynthesis, ribulose-5P => CMP-KDO (M00063)
  ADP-LDmanHep biosynthesis, sedoheptulose-7P => ADP-LDmanHep (M00064)
  Und-P-alpha-L-Ara4N biosynthesis, UDP-Glc => UDP-L-Ara4FN => Und-P-alpha-L-Ara4N (M00761)
  GDP-L-Fuc biosynthesis, GDP-Man => GDP-L-Fuc (M01016)
  UDP-ManNAcA biosynthesis, UDP-GlcNAc => UDP-ManNAcA (M01014)
  dTDP-D-Fuc4NAc biosynthesis, Glc-1P => dTDP-D-Fuc4NAc (M01025)

## Related pathways
  Amino sugar and nucleotide sugar metabolism
